AGORA2 Escherichia coli DEC6B: Transport, periplasmatic (part 1 of 6)
Organism: Escherichia coli DEC6B
1151 reactions.

1. 1,5-Diaminopentane diffusion extracellular to periplasm (15DAPtex)
   1,5-Diaminopentane [extracellular space] <-> 1,5-Diaminopentane [periplasm]

2. Lysine/Cadaverine antiporter, periplasmatic (CADVtpp)
   1,5-Diaminopentane [cytosol] + proton [periplasm] + L-lysine [periplasm] <-> 1,5-Diaminopentane [periplasm] + proton [cytosol] + L-lysine [cytosol]

3. L-lysine reversible transport via proton symport, periplasmatic (LYSt2rpp)
   proton [periplasm] + L-lysine [periplasm] <-> proton [cytosol] + L-lysine [cytosol]

4. L-lysine transport out via proton antiport (cytoplasm to extracellular), periplasmatic (LYSt3pp)
   proton [periplasm] + L-lysine [cytosol] -> proton [cytosol] + L-lysine [periplasm]

5. L-lysine diffusion extracellular to periplasm (LYS_Ltex)
   L-lysine [extracellular space] <-> L-lysine [periplasm]

6. 1,5-Diaminopentane (cadaverine) export, periplasmatic (15DAPtpp)
   1,5-Diaminopentane [cytosol] -> 1,5-Diaminopentane [periplasm]

7. 1-hydroxy S-ibuprofen-glucuronide diffusion extracellular to periplasm (1HIBUPGLU_Stex)
   1-hydroxy S-ibuprofen-glucuronide [extracellular space] <-> 1-hydroxy S-ibuprofen-glucuronide [periplasm]

8. Glucuronate transport in via proton symport (in),1-hydroxy S-ibuprofen-glucuronide, periplasmatic (1HIBUPGLU_St2pp)
   1-hydroxy S-ibuprofen-glucuronide [periplasm] + proton [periplasm] -> 1-hydroxy S-ibuprofen-glucuronide [cytosol] + proton [cytosol]

9. beta-glucuronidase reaction product export,1-hydroxy S-ibuprofen, periplasmatic (1HIBUP_Stepp)
   1-hydroxy S-ibuprofen [cytosol] -> 1-hydroxy S-ibuprofen [periplasm]

10. 1-hydroxy S-ibuprofen diffusion extracellular to periplasm (1HIBUP_Stex)
   1-hydroxy S-ibuprofen [extracellular space] <-> 1-hydroxy S-ibuprofen [periplasm]

11. 1-OH-midazolam-glucuronide diffusion extracellular to periplasm (1HMDGLUCtex)
   1-OH-midazolam-glucuronide [extracellular space] <-> 1-OH-midazolam-glucuronide [periplasm]

12. Glucuronate transport in via proton symport 1-OH-midazolam-glucuronide, periplasmatic (1HMDGLUCt2pp)
   1-OH-midazolam-glucuronide [periplasm] + proton [periplasm] -> 1-OH-midazolam-glucuronide [cytosol] + proton [cytosol]

13. beta-glucuronidase reaction product export 1-OH-midazolam, periplasmatic (1OHMDZtepp)
   1-OH-midazolam [cytosol] -> 1-OH-midazolam [periplasm]

14. 1-OH-midazolam diffusion extracellular to periplasm (1OHMDZtex)
   1-OH-midazolam [extracellular space] <-> 1-OH-midazolam [periplasm]

15. 2-Dehydro-3-deoxy-D-gluconate diffusion extracellular to periplasm (2DDGLCNtex)
   2-Dehydro-3-deoxy-D-gluconate [extracellular space] <-> 2-Dehydro-3-deoxy-D-gluconate [periplasm]

16. 2-dehydro-3-deoxy-D-gluconate transport via proton symport, reversible, periplasmatic (DDGLCNt2rpp)
   2-Dehydro-3-deoxy-D-gluconate [periplasm] + proton [periplasm] <-> 2-Dehydro-3-deoxy-D-gluconate [cytosol] + proton [cytosol]

17. 2-Demethylmenaquinone 8 diffusion extracellular to periplasm (2DMMQ8tex)
   2-Demethylmenaquinone 8 [extracellular space] <-> 2-Demethylmenaquinone 8 [periplasm]

18. 2-Demethylmenaquinone 8 uptake via ABC transporter, periplasmatic (2DMMQ8abcpp)
   2-Demethylmenaquinone 8 [periplasm] + ATP [cytosol] + Water [cytosol] -> 2-Demethylmenaquinone 8 [cytosol] + ADP [cytosol] + proton [cytosol] + hydrogenphosphate [cytosol]

19. 2-hydroxy-atorvastatin-acyl-glucuronide diffusion extracellular to periplasm (2HATVACIDGLUCtex)
   2-hydroxy-atorvastatin-acyl-glucuronide [extracellular space] <-> 2-hydroxy-atorvastatin-acyl-glucuronide [periplasm]

20. Glucuronate transport in via proton symport 2-hydroxy-atorvastatin-acyl-glucuronide, periplasmatic (2HATVACIDGLUCt2pp)
   2-hydroxy-atorvastatin-acyl-glucuronide [periplasm] + proton [periplasm] -> 2-hydroxy-atorvastatin-acyl-glucuronide [cytosol] + proton [cytosol]

21. beta-glucuronidase reaction product export 2-hydroxy-atorvastatin-acid / ortho-hydroxy-atorvastatin acid, periplasmatic (2HATVACIDtepp)
   2-hydroxy-atorvastatin-acid / ortho-hydroxy-atorvastatin acid [cytosol] -> 2-hydroxy-atorvastatin-acid / ortho-hydroxy-atorvastatin acid [periplasm]

22. 2-hydroxy-atorvastatin-acid / ortho-hydroxy-atorvastatin acid diffusion extracellular to periplasm (2HATVACIDtex)
   2-hydroxy-atorvastatin-acid / ortho-hydroxy-atorvastatin acid [extracellular space] <-> 2-hydroxy-atorvastatin-acid / ortho-hydroxy-atorvastatin acid [periplasm]

23. 2-hydroxy-atorvastatin-lactone-glucuronide diffusion extracellular to periplasm (2HATVLACGLUCtex)
   2-hydroxy-atorvastatin-lactone-glucuronide [extracellular space] <-> 2-hydroxy-atorvastatin-lactone-glucuronide [periplasm]

24. Glucuronate transport in via proton symport 2-hydroxy-atorvastatin-lactone-glucuronide, periplasmatic (2HATVLACGLUCt2pp)
   2-hydroxy-atorvastatin-lactone-glucuronide [periplasm] + proton [periplasm] -> 2-hydroxy-atorvastatin-lactone-glucuronide [cytosol] + proton [cytosol]

25. beta-glucuronidase reaction product export 2-hydroxy-atorvastatin-lactone / ortho-hydroxy-atorvastatin lactone, periplasmatic (2HATVLACtepp)
   2-hydroxy-atorvastatin-lactone / ortho-hydroxy-atorvastatin lactone [cytosol] -> 2-hydroxy-atorvastatin-lactone / ortho-hydroxy-atorvastatin lactone [periplasm]

26. 2-hydroxy-atorvastatin-lactone / ortho-hydroxy-atorvastatin lactone diffusion extracellular to periplasm (2HATVLACtex)
   2-hydroxy-atorvastatin-lactone / ortho-hydroxy-atorvastatin lactone [extracellular space] <-> 2-hydroxy-atorvastatin-lactone / ortho-hydroxy-atorvastatin lactone [periplasm]

27. 2-hydroxy S-ibuprofen-glucuronide diffusion extracellular to periplasm (2HIBUPGLU_Stex)
   2-hydroxy S-ibuprofen-glucuronide [extracellular space] <-> 2-hydroxy S-ibuprofen-glucuronide [periplasm]

28. Glucuronate transport in via proton symport (in),2-hydroxy S-ibuprofen-glucuronide, periplasmatic (2HIBUPGLU_St2pp)
   2-hydroxy S-ibuprofen-glucuronide [periplasm] + proton [periplasm] -> 2-hydroxy S-ibuprofen-glucuronide [cytosol] + proton [cytosol]

29. beta-glucuronidase reaction product export,2-hydroxy-S-ibuprofen, periplasmatic (2HIBUP_Stepp)
   2-hydroxy-S-ibuprofen [cytosol] -> 2-hydroxy-S-ibuprofen [periplasm]

30. 2-hydroxy-S-ibuprofen diffusion extracellular to periplasm (2HIBUP_Stex)
   2-hydroxy-S-ibuprofen [extracellular space] <-> 2-hydroxy-S-ibuprofen [periplasm]

31. 2-Hydroxyphenylacetate diffusion extracellular to periplasm (2HYOXPLACtex)
   2-Hydroxyphenylacetate [extracellular space] <-> 2-Hydroxyphenylacetate [periplasm]

32. 2-Hydroxyphenylacetate transport in via proton symport reversible, periplasmatic (2HYOXPLACt2rpp)
   2-Hydroxyphenylacetate [periplasm] + proton [periplasm] <-> 2-Hydroxyphenylacetate [cytosol] + proton [cytosol]

33. 2-Oxobutanoate diffusion extracellular to periplasm (2OBUTtex)
   2-Oxobutanoate [extracellular space] <-> 2-Oxobutanoate [periplasm]

34. 2-Oxobutanoate transport via proton symport, reversible, periplasmatic (2OBUTt2rpp)
   2-Oxobutanoate [periplasm] + proton [periplasm] <-> 2-Oxobutanoate [cytosol] + proton [cytosol]

35. 2-Hydroxy Carbamazepine Glucuronide diffusion extracellular to periplasm (2OH_CBZ_GLCtex)
   2-Hydroxy Carbamazepine Glucuronide [extracellular space] <-> 2-Hydroxy Carbamazepine Glucuronide [periplasm]

36. Glucuronate transport in via proton symport 2-Hydroxy Carbamazepine Glucuronide, periplasmatic (2OH_CBZ_GLCt2pp)
   2-Hydroxy Carbamazepine Glucuronide [periplasm] + proton [periplasm] -> 2-Hydroxy Carbamazepine Glucuronide [cytosol] + proton [cytosol]

37. beta-glucuronidase reaction product export 2-Hydroxycarbamazepine, periplasmatic (2OH_CBZtepp)
   2-Hydroxycarbamazepine [cytosol] -> 2-Hydroxycarbamazepine [periplasm]

38. 2-Hydroxycarbamazepine diffusion extracellular to periplasm (2OH_CBZtex)
   2-Hydroxycarbamazepine [extracellular space] <-> 2-Hydroxycarbamazepine [periplasm]

39. 2-Hydroxymetronidazole Glucuronide diffusion extracellular to periplasm (2OH_MTZ_GLCtex)
   2-Hydroxymetronidazole Glucuronide [extracellular space] <-> 2-Hydroxymetronidazole Glucuronide [periplasm]

40. Glucuronate transport in via proton symport 2-Hydroxymetronidazole Glucuronide, periplasmatic (2OH_MTZ_GLCt2pp)
   2-Hydroxymetronidazole Glucuronide [periplasm] + proton [periplasm] -> 2-Hydroxymetronidazole Glucuronide [cytosol] + proton [cytosol]

41. beta-glucuronidase reaction product export 2-Hydroxymetronidazole, periplasmatic (2OH_MTZtepp)
   2-Hydroxymetronidazole [cytosol] -> 2-Hydroxymetronidazole [periplasm]

42. 2-Hydroxymetronidazole diffusion extracellular to periplasm (2OH_MTZtex)
   2-Hydroxymetronidazole [extracellular space] <-> 2-Hydroxymetronidazole [periplasm]

43. L-dopa diffusion extracellular to periplasm (34DHPHEtex)
   L-dopa [extracellular space] <-> L-dopa [periplasm]

44. L-Dopa/Dopamine antiport, periplasmatic (DOPA34DHPHEtpp)
   L-dopa [periplasm] + Dopamine [cytosol] <-> L-dopa [cytosol] + Dopamine [periplasm]

45. Dopamine diffusion extracellular to periplasm (DOPAtex)
   Dopamine [extracellular space] <-> Dopamine [periplasm]

46. 3-hydroxy S-ibuprofen-glucuronide diffusion extracellular to periplasm (3HIBUPGLU_Stex)
   3-hydroxy S-ibuprofen-glucuronide [extracellular space] <-> 3-hydroxy S-ibuprofen-glucuronide [periplasm]

47. Glucuronate transport in via proton symport (in),3-hydroxy S-ibuprofen-glucuronide, periplasmatic (3HIBUPGLU_St2pp)
   3-hydroxy S-ibuprofen-glucuronide [periplasm] + proton [periplasm] -> 3-hydroxy S-ibuprofen-glucuronide [cytosol] + proton [cytosol]

48. beta-glucuronidase reaction product export,3-hydroxy S-ibuprofen, periplasmatic (3HIBUP_Stepp)
   3-hydroxy S-ibuprofen [cytosol] -> 3-hydroxy S-ibuprofen [periplasm]

49. 3-hydroxy S-ibuprofen diffusion extracellular to periplasm (3HIBUP_Stex)
   3-hydroxy S-ibuprofen [extracellular space] <-> 3-hydroxy S-ibuprofen [periplasm]

50. beta-glucuronidase reaction product export 3-methoxy-acetaminophen, periplasmatic (3MEACMPtepp)
   3-methoxy-acetaminophen [cytosol] -> 3-methoxy-acetaminophen [periplasm]

51. 3-methoxy-acetaminophen diffusion extracellular to periplasm (3MEACMPtex)
   3-methoxy-acetaminophen [extracellular space] <-> 3-methoxy-acetaminophen [periplasm]

52. 3-Hydroxy Carbamazepine Glucuronide diffusion extracellular to periplasm (3OH_CBZ_GLCtex)
   3-Hydroxy Carbamazepine Glucuronide [extracellular space] <-> 3-Hydroxy Carbamazepine Glucuronide [periplasm]

53. Glucuronate transport in via proton symport 3-Hydroxy Carbamazepine Glucuronide, periplasmatic (3OH_CBZ_GLCt2pp)
   3-Hydroxy Carbamazepine Glucuronide [periplasm] + proton [periplasm] -> 3-Hydroxy Carbamazepine Glucuronide [cytosol] + proton [cytosol]

54. beta-glucuronidase reaction product export 3-Hydroxycarbamazepine, periplasmatic (3OH_CBZtepp)
   3-Hydroxycarbamazepine [cytosol] -> 3-Hydroxycarbamazepine [periplasm]

55. 3-Hydroxycarbamazepine diffusion extracellular to periplasm (3OH_CBZtex)
   3-Hydroxycarbamazepine [extracellular space] <-> 3-Hydroxycarbamazepine [periplasm]

56. 3-Hydroxydesloratadine Glucuronide diffusion extracellular to periplasm (3OH_DLOR_GLCtex)
   3-Hydroxydesloratadine Glucuronide [extracellular space] <-> 3-Hydroxydesloratadine Glucuronide [periplasm]

57. Glucuronate transport in via proton symport 3-Hydroxydesloratadine Glucuronide, periplasmatic (3OH_DLOR_GLCt2pp)
   3-Hydroxydesloratadine Glucuronide [periplasm] + proton [periplasm] -> 3-Hydroxydesloratadine Glucuronide [cytosol] + proton [cytosol]

58. beta-glucuronidase reaction product export 3-Hydroxydesloratadine, periplasmatic (3OH_DLORtepp)
   3-Hydroxydesloratadine [cytosol] -> 3-Hydroxydesloratadine [periplasm]

59. 3-Hydroxydesloratadine diffusion extracellular to periplasm (3OH_DLORtex)
   3-Hydroxydesloratadine [extracellular space] <-> 3-Hydroxydesloratadine [periplasm]

60. 3-Hydroxy N-Desethylamiodarone Glucuronide (3-Hydroxy_MDEA_Glc) (M15) diffusion extracellular to periplasm (3OH_MDEA_GLCtex)
   3-Hydroxy N-Desethylamiodarone Glucuronide (3-Hydroxy_MDEA_Glc) (M15) [extracellular space] <-> 3-Hydroxy N-Desethylamiodarone Glucuronide (3-Hydroxy_MDEA_Glc) (M15) [periplasm]

61. Glucuronate transport in via proton symport 3-Hydroxy N-Desethylamiodarone Glucuronide (3-Hydroxy_MDEA_Glc) (M15), periplasmatic (3OH_MDEA_GLCt2pp)
   3-Hydroxy N-Desethylamiodarone Glucuronide (3-Hydroxy_MDEA_Glc) (M15) [periplasm] + proton [periplasm] -> 3-Hydroxy N-Desethylamiodarone Glucuronide (3-Hydroxy_MDEA_Glc) (M15) [cytosol] + proton [cytosol]

62. beta-glucuronidase reaction product export 3-Hydroxy N-Desethylamiodarone (3-Hydroxy_MDEA) (M8), periplasmatic (3OH_MDEAtepp)
   3-Hydroxy N-Desethylamiodarone (3-Hydroxy_MDEA) (M8) [cytosol] -> 3-Hydroxy N-Desethylamiodarone (3-Hydroxy_MDEA) (M8) [periplasm]

63. 3-Hydroxy N-Desethylamiodarone (3-Hydroxy_MDEA) (M8) diffusion extracellular to periplasm (3OH_MDEAtex)
   3-Hydroxy N-Desethylamiodarone (3-Hydroxy_MDEA) (M8) [extracellular space] <-> 3-Hydroxy N-Desethylamiodarone (3-Hydroxy_MDEA) (M8) [periplasm]

64. 3-Hydroxymorphinan O-Glucuronide diffusion extracellular to periplasm (3OH_MXN_GLCtex)
   3-Hydroxymorphinan O-Glucuronide [extracellular space] <-> 3-Hydroxymorphinan O-Glucuronide [periplasm]

65. Glucuronate transport in via proton symport 3-Hydroxymorphinan O-Glucuronide, periplasmatic (3OH_MXN_GLCt2pp)
   3-Hydroxymorphinan O-Glucuronide [periplasm] + proton [periplasm] -> 3-Hydroxymorphinan O-Glucuronide [cytosol] + proton [cytosol]

66. beta-glucuronidase reaction product export 3-Hydroxymorphinan, periplasmatic (3OH_MXNtepp)
   3-Hydroxymorphinan [cytosol] -> 3-Hydroxymorphinan [periplasm]

67. 3-Hydroxymorphinan diffusion extracellular to periplasm (3OH_MXNtex)
   3-Hydroxymorphinan [extracellular space] <-> 3-Hydroxymorphinan [periplasm]

68. 4-Aminobutanoate diffusion extracellular to periplasm (4ABUTtex)
   4-Aminobutanoate [extracellular space] <-> 4-Aminobutanoate [periplasm]

69. 4-aminobutyrate reversible transport in via proton symport, irreversible, periplasmatic (ABUTt2pp)
   4-Aminobutanoate [periplasm] + proton [periplasm] -> 4-Aminobutanoate [cytosol] + proton [cytosol]

70. 4-aminobutyrate/glutamate antiport, periplasmatic (GLUABUTt7pp)
   4-Aminobutanoate [cytosol] + L-glutamate [periplasm] <-> 4-Aminobutanoate [periplasm] + L-glutamate [cytosol]

71. 4-Aminobenzoate diffusion extracellular to periplasm (4ABZtex)
   4-Aminobenzoate [extracellular space] <-> 4-Aminobenzoate [periplasm]

72. 4-aminobenzoic acid transport via proton symport, periplasmatic (4ABZt2pp)
   4-Aminobenzoate [periplasm] + proton [periplasm] -> 4-Aminobenzoate [cytosol] + proton [cytosol]

73. 4-Dehydroxytempol 1-O-Glucuronide diffusion extracellular to periplasm (4DH_TPNO_1GLCtex)
   4-Dehydroxytempol 1-O-Glucuronide [extracellular space] <-> 4-Dehydroxytempol 1-O-Glucuronide [periplasm]

74. Glucuronate transport in via proton symport 4-Dehydroxytempol 1-O-Glucuronide, periplasmatic (4DH_TPNO_1GLCt2pp)
   4-Dehydroxytempol 1-O-Glucuronide [periplasm] + proton [periplasm] -> 4-Dehydroxytempol 1-O-Glucuronide [cytosol] + proton [cytosol]

75. beta-glucuronidase reaction product export 4-Dehydroxytempol, periplasmatic (4DH_TPNOtepp)
   4-Dehydroxytempol [cytosol] -> 4-Dehydroxytempol [periplasm]

76. 4-Dehydroxytempol diffusion extracellular to periplasm (4DH_TPNOtex)
   4-Dehydroxytempol [extracellular space] <-> 4-Dehydroxytempol [periplasm]

77. 4-OH-midazolam-glucuronide diffusion extracellular to periplasm (4HMDGLUCtex)
   4-OH-midazolam-glucuronide [extracellular space] <-> 4-OH-midazolam-glucuronide [periplasm]

78. Glucuronate transport in via proton symport 4-OH-midazolam-glucuronide, periplasmatic (4HMDGLUCt2pp)
   4-OH-midazolam-glucuronide [periplasm] + proton [periplasm] -> 4-OH-midazolam-glucuronide [cytosol] + proton [cytosol]

79. (4-hydroxyphenyl)acetaldehyde diffusion extracellular to periplasm (4HOXPACDtex)
   (4-hydroxyphenyl)acetaldehyde [extracellular space] <-> (4-hydroxyphenyl)acetaldehyde [periplasm]

80. (4-hydroxyphenyl)acetaldehyde transport in via proton symport reversible, periplasmatic (4HOXPACDt2rpp)
   (4-hydroxyphenyl)acetaldehyde [periplasm] + proton [periplasm] <-> (4-hydroxyphenyl)acetaldehyde [cytosol] + proton [cytosol]

81. beta-glucuronidase reaction product export 4-OH-midazolam, periplasmatic (4OHMDZtepp)
   4-OH-midazolam [cytosol] -> 4-OH-midazolam [periplasm]

82. 4-OH-midazolam diffusion extracellular to periplasm (4OHMDZtex)
   4-OH-midazolam [extracellular space] <-> 4-OH-midazolam [periplasm]

83. 4-Hydroxydiclofenac Glucuronide diffusion extracellular to periplasm (4OH_DCF_GLCtex)
   4-Hydroxydiclofenac Glucuronide [extracellular space] <-> 4-Hydroxydiclofenac Glucuronide [periplasm]

84. Glucuronate transport in via proton symport 4-Hydroxydiclofenac Glucuronide, periplasmatic (4OH_DCF_GLCt2pp)
   4-Hydroxydiclofenac Glucuronide [periplasm] + proton [periplasm] -> 4-Hydroxydiclofenac Glucuronide [cytosol] + proton [cytosol]

85. beta-glucuronidase reaction product export 4-Hydroxydiclofenac, periplasmatic (4OH_DCFtepp)
   4-Hydroxydiclofenac [cytosol] -> 4-Hydroxydiclofenac [periplasm]

86. 4-Hydroxydiclofenac diffusion extracellular to periplasm (4OH_DCFtex)
   4-Hydroxydiclofenac [extracellular space] <-> 4-Hydroxydiclofenac [periplasm]

87. 4-Hydroxybenzyl Ketoprofen Glucuronide diffusion extracellular to periplasm (4OH_KP_GLCtex)
   4-Hydroxybenzyl Ketoprofen Glucuronide [extracellular space] <-> 4-Hydroxybenzyl Ketoprofen Glucuronide [periplasm]

88. Glucuronate transport in via proton symport 4-Hydroxybenzyl Ketoprofen Glucuronide, periplasmatic (4OH_KP_GLCt2pp)
   4-Hydroxybenzyl Ketoprofen Glucuronide [periplasm] + proton [periplasm] -> 4-Hydroxybenzyl Ketoprofen Glucuronide [cytosol] + proton [cytosol]

89. beta-glucuronidase reaction product export 4-Hydroxybenzyl Ketoprofen, periplasmatic (4OH_KPtepp)
   4-Hydroxybenzyl Ketoprofen [cytosol] -> 4-Hydroxybenzyl Ketoprofen [periplasm]

90. 4-Hydroxybenzyl Ketoprofen diffusion extracellular to periplasm (4OH_KPtex)
   4-Hydroxybenzyl Ketoprofen [extracellular space] <-> 4-Hydroxybenzyl Ketoprofen [periplasm]

91. 4-Hydroxy Levamisole Glucuronide diffusion extracellular to periplasm (4OH_LEVOLE_GLCtex)
   4-Hydroxy Levamisole Glucuronide [extracellular space] <-> 4-Hydroxy Levamisole Glucuronide [periplasm]

92. Glucuronate transport in via proton symport 4-Hydroxy Levamisole Glucuronide, periplasmatic (4OH_LEVOLE_GLCt2pp)
   4-Hydroxy Levamisole Glucuronide [periplasm] + proton [periplasm] -> 4-Hydroxy Levamisole Glucuronide [cytosol] + proton [cytosol]

93. beta-glucuronidase reaction product export 4-Hydroxy Levamisole (M1), periplasmatic (4OH_LEVOLEtepp)
   4-Hydroxy Levamisole (M1) [cytosol] -> 4-Hydroxy Levamisole (M1) [periplasm]

94. 4-Hydroxy Levamisole (M1) diffusion extracellular to periplasm (4OH_LEVOLEtex)
   4-Hydroxy Levamisole (M1) [extracellular space] <-> 4-Hydroxy Levamisole (M1) [periplasm]

95. 4-Hydroxymethamphetamine Glucuronide diffusion extracellular to periplasm (4OH_METH_GLCtex)
   4-Hydroxymethamphetamine Glucuronide [extracellular space] <-> 4-Hydroxymethamphetamine Glucuronide [periplasm]

96. Glucuronate transport in via proton symport 4-Hydroxymethamphetamine Glucuronide, periplasmatic (4OH_METH_GLCt2pp)
   4-Hydroxymethamphetamine Glucuronide [periplasm] + proton [periplasm] -> 4-Hydroxymethamphetamine Glucuronide [cytosol] + proton [cytosol]

97. beta-glucuronidase reaction product export 4-Hydroxymethamphetamine, periplasmatic (4OH_METHtepp)
   4-Hydroxymethamphetamine [cytosol] -> 4-Hydroxymethamphetamine [periplasm]

98. 4-Hydroxymethamphetamine diffusion extracellular to periplasm (4OH_METHtex)
   4-Hydroxymethamphetamine [extracellular space] <-> 4-Hydroxymethamphetamine [periplasm]

99. 4-Hydroxypropranolol Glucuronide diffusion extracellular to periplasm (4OH_PROPL_GLCtex)
   4-Hydroxypropranolol Glucuronide [extracellular space] <-> 4-Hydroxypropranolol Glucuronide [periplasm]

100. Glucuronate transport in via proton symport 4-Hydroxypropranolol Glucuronide, periplasmatic (4OH_PROPL_GLCt2pp)
   4-Hydroxypropranolol Glucuronide [periplasm] + proton [periplasm] -> 4-Hydroxypropranolol Glucuronide [cytosol] + proton [cytosol]

101. beta-glucuronidase reaction product export 4-Hydroxypropanolol, periplasmatic (4OH_PROPLtepp)
   4-Hydroxypropanolol [cytosol] -> 4-Hydroxypropanolol [periplasm]

102. 4-Hydroxypropanolol diffusion extracellular to periplasm (4OH_PROPLtex)
   4-Hydroxypropanolol [extracellular space] <-> 4-Hydroxypropanolol [periplasm]

103. 4-Hydroxy Triazolam Glucuronide diffusion extracellular to periplasm (4OH_TRZ_GLCtex)
   4-Hydroxy Triazolam Glucuronide [extracellular space] <-> 4-Hydroxy Triazolam Glucuronide [periplasm]

104. Glucuronate transport in via proton symport 4-Hydroxy Triazolam Glucuronide, periplasmatic (4OH_TRZ_GLCt2pp)
   4-Hydroxy Triazolam Glucuronide [periplasm] + proton [periplasm] -> 4-Hydroxy Triazolam Glucuronide [cytosol] + proton [cytosol]

105. beta-glucuronidase reaction product export 4-Hydroxytriazolam, periplasmatic (4OH_TRZtepp)
   4-Hydroxytriazolam [cytosol] -> 4-Hydroxytriazolam [periplasm]

106. 4-Hydroxytriazolam diffusion extracellular to periplasm (4OH_TRZtex)
   4-Hydroxytriazolam [extracellular space] <-> 4-Hydroxytriazolam [periplasm]

107. 4-Hydroxyvoriconazole Glucuronide diffusion extracellular to periplasm (4OH_VCZ_GLCtex)
   4-Hydroxyvoriconazole Glucuronide [extracellular space] <-> 4-Hydroxyvoriconazole Glucuronide [periplasm]

108. Glucuronate transport in via proton symport 4-Hydroxyvoriconazole Glucuronide, periplasmatic (4OH_VCZ_GLCt2pp)
   4-Hydroxyvoriconazole Glucuronide [periplasm] + proton [periplasm] -> 4-Hydroxyvoriconazole Glucuronide [cytosol] + proton [cytosol]

109. beta-glucuronidase reaction product export 4-Hydroxyvoriconazole, periplasmatic (4OH_VCZtepp)
   4-Hydroxyvoriconazole [cytosol] -> 4-Hydroxyvoriconazole [periplasm]

110. 4-Hydroxyvoriconazole diffusion extracellular to periplasm (4OH_VCZtex)
   4-Hydroxyvoriconazole [extracellular space] <-> 4-Hydroxyvoriconazole [periplasm]

111. 5-aminosalicylic acid (Mesalamine) diffusion extracellular to periplasm (5ASAtex)
   5-Aminosalicylic Acid (Mesalamine) [extracellular space] <-> 5-Aminosalicylic Acid (Mesalamine) [periplasm]

112. 5-aminosalicylic acid permease, periplasmatic (5ASAppp)
   5-Aminosalicylic Acid (Mesalamine) [periplasm] <-> 5-Aminosalicylic Acid (Mesalamine) [cytosol]

113. 5-Fluorouracil diffusion extracellular to periplasm (5FURAtex)
   5-Fluorouracil [extracellular space] <-> 5-Fluorouracil [periplasm]

114. 5-Fluorouracil transport via Faciliated Diffusion, periplasmatic (5FURAtpp)
   5-Fluorouracil [periplasm] <-> 5-Fluorouracil [cytosol]

115. 5-Methyltetrahydrofolate diffusion extracellular to periplasm (5MTHFtex)
   5-Methyltetrahydrofolate [extracellular space] <-> 5-Methyltetrahydrofolate [periplasm]

116. 5-hydroxy-fluvastatin-glucuronide diffusion extracellular to periplasm (5OHFVSGLUtex)
   5-hydroxy-fluvastatin-glucuronide [extracellular space] <-> 5-hydroxy-fluvastatin-glucuronide [periplasm]

117. Glucuronate transport in via proton symport 5-hydroxy-fluvastatin-glucuronide, periplasmatic (5OHFVSGLUt2pp)
   5-hydroxy-fluvastatin-glucuronide [periplasm] + proton [periplasm] -> 5-hydroxy-fluvastatin-glucuronide [cytosol] + proton [cytosol]

118. beta-glucuronidase reaction product export 5-hydroxy-fluvastatin, periplasmatic (5OHFVStepp)
   5-hydroxy-fluvastatin [cytosol] -> 5-hydroxy-fluvastatin [periplasm]

119. 5-hydroxy-fluvastatin diffusion extracellular to periplasm (5OHFVStex)
   5-hydroxy-fluvastatin [extracellular space] <-> 5-hydroxy-fluvastatin [periplasm]

120. 5-Hydroxy-Sulfapyridine-O-Glucuronide diffusion extracellular to periplasm (5OH_SULFP_GLCtex)
   5-Hydroxy-Sulfapyridine-O-Glucuronide [extracellular space] <-> 5-Hydroxy-Sulfapyridine-O-Glucuronide [periplasm]

121. Glucuronate transport in via proton symport 5-Hydroxy-Sulfapyridine-O-Glucuronide, periplasmatic (5OH_SULFP_GLCt2pp)
   5-Hydroxy-Sulfapyridine-O-Glucuronide [periplasm] + proton [periplasm] -> 5-Hydroxy-Sulfapyridine-O-Glucuronide [cytosol] + proton [cytosol]

122. beta-glucuronidase reaction product export 5-Hydroxy-Sulfapyridine, periplasmatic (5OH_SULFPtepp)
   5-Hydroxy-Sulfapyridine [cytosol] -> 5-Hydroxy-Sulfapyridine [periplasm]

123. 5-Hydroxy-Sulfapyridine diffusion extracellular to periplasm (5OH_SULFPtex)
   5-Hydroxy-Sulfapyridine [extracellular space] <-> 5-Hydroxy-Sulfapyridine [periplasm]

124. 6-beta-OH-gliclazide-glucuronide diffusion extracellular to periplasm (6BHGLZGLCtex)
   6-beta-OH-gliclazide-glucuronide [extracellular space] <-> 6-beta-OH-gliclazide-glucuronide [periplasm]

125. Glucuronate transport in via proton symport 6-beta-OH-gliclazide-glucuronide, periplasmatic (6BHGLZGLCt2pp)
   6-beta-OH-gliclazide-glucuronide [periplasm] + proton [periplasm] -> 6-beta-OH-gliclazide-glucuronide [cytosol] + proton [cytosol]

126. beta-glucuronidase reaction product export 6-beta-OH-gliclazide, periplasmatic (6BHGLZtepp)
   6-beta-OH-gliclazide [cytosol] -> 6-beta-OH-gliclazide [periplasm]

127. 6-beta-OH-gliclazide diffusion extracellular to periplasm (6BHGLZtex)
   6-beta-OH-gliclazide [extracellular space] <-> 6-beta-OH-gliclazide [periplasm]

128. 6-hydroxy-fluvastatin-glucuronide diffusion extracellular to periplasm (6OHFVSGLUtex)
   6-hydroxy-fluvastatin-glucuronide [extracellular space] <-> 6-hydroxy-fluvastatin-glucuronide [periplasm]

129. Glucuronate transport in via proton symport 6-hydroxy-fluvastatin-glucuronide, periplasmatic (6OHFVSGLUt2pp)
   6-hydroxy-fluvastatin-glucuronide [periplasm] + proton [periplasm] -> 6-hydroxy-fluvastatin-glucuronide [cytosol] + proton [cytosol]

130. beta-glucuronidase reaction product export 6-hydroxy-fluvastatin, periplasmatic (6OHFVStepp)
   6-hydroxy-fluvastatin [cytosol] -> 6-hydroxy-fluvastatin [periplasm]

131. 6-hydroxy-fluvastatin diffusion extracellular to periplasm (6OHFVStex)
   6-hydroxy-fluvastatin [extracellular space] <-> 6-hydroxy-fluvastatin [periplasm]

132. 7-Aminoclonazepam diffusion extracellular to periplasm (7A_CZPtex)
   7-Aminoclonazepam [extracellular space] <-> 7-Aminoclonazepam [periplasm]

133. 7-beta-OH-gliclazide-glucuronide diffusion extracellular to periplasm (7BHGLZGLCtex)
   7-beta-OH-gliclazide-glucuronide [extracellular space] <-> 7-beta-OH-gliclazide-glucuronide [periplasm]

134. Glucuronate transport in via proton symport (in),7-beta-OH-gliclazide-glucuronide, periplasmatic (7BHGLZGLCt2pp)
   7-beta-OH-gliclazide-glucuronide [periplasm] + proton [periplasm] -> 7-beta-OH-gliclazide-glucuronide [cytosol] + proton [cytosol]

135. beta-glucuronidase reaction product export,7-beta-OH-gliclazide, periplasmatic (7BHGLZtepp)
   7-beta-OH-gliclazide [cytosol] -> 7-beta-OH-gliclazide [periplasm]

136. 7-beta-OH-gliclazide diffusion extracellular to periplasm (7BHGLZtex)
   7-beta-OH-gliclazide [extracellular space] <-> 7-beta-OH-gliclazide [periplasm]

137. 7-Dehydrochenodeoxycholate diffusion extracellular to periplasm (7DHCDCHOLtex)
   7-Dehydrochenodeoxycholate [extracellular space] <-> 7-Dehydrochenodeoxycholate [periplasm]

138. 3alpha,12alpha-Dihydroxy-7-oxo-5beta-cholanate diffusion extracellular to periplasm (7OCHOLATEtex)
   3alpha,12alpha-Dihydroxy-7-oxo-5beta-cholanate [extracellular space] <-> 3alpha,12alpha-Dihydroxy-7-oxo-5beta-cholanate [periplasm]

139. Bile acid transport, 7-Dehydrocholate, periplasmatic (BIACt4pp)
   3alpha,12alpha-Dihydroxy-7-oxo-5beta-cholanate [periplasm] + proton [periplasm] <-> 3alpha,12alpha-Dihydroxy-7-oxo-5beta-cholanate [cytosol] + proton [cytosol]

140. 7-hydroxy-Efavirenz Glucuronide diffusion extracellular to periplasm (7OH_EFV_GLCtex)
   7-hydroxy-Efavirenz Glucuronide [extracellular space] <-> 7-hydroxy-Efavirenz Glucuronide [periplasm]

141. Glucuronate transport in via proton symport 7-hydroxy-Efavirenz Glucuronide, periplasmatic (7OH_EFV_GLCt2pp)
   7-hydroxy-Efavirenz Glucuronide [periplasm] + proton [periplasm] -> 7-hydroxy-Efavirenz Glucuronide [cytosol] + proton [cytosol]

142. beta-glucuronidase reaction product export 7-hydroxy-Efavirenz, periplasmatic (7OH_EFVtepp)
   7-hydroxy-Efavirenz [cytosol] -> 7-hydroxy-Efavirenz [periplasm]

143. 7-hydroxy-Efavirenz diffusion extracellular to periplasm (7OH_EFVtex)
   7-hydroxy-Efavirenz [extracellular space] <-> 7-hydroxy-Efavirenz [periplasm]

144. 8,14-Dihydroxyefavirenz Glucuronide diffusion extracellular to periplasm (814DIOH_EFV_GLCtex)
   8,14-Dihydroxyefavirenz Glucuronide [extracellular space] <-> 8,14-Dihydroxyefavirenz Glucuronide [periplasm]

145. Glucuronate transport in via proton symport 8 14-Dihydroxyefavirenz Glucuronide, periplasmatic (814DIOH_EFV_GLCt2pp)
   8,14-Dihydroxyefavirenz Glucuronide [periplasm] + proton [periplasm] -> 8,14-Dihydroxyefavirenz Glucuronide [cytosol] + proton [cytosol]

146. beta-glucuronidase reaction product export 8 14-Dihydroxyefavirenz, periplasmatic (814DIOH_EFVtepp)
   8,14-Dihydroxyefavirenz [cytosol] -> 8,14-Dihydroxyefavirenz [periplasm]

147. 8,14-Dihydroxyefavirenz diffusion extracellular to periplasm (814DIOH_EFVtex)
   8,14-Dihydroxyefavirenz [extracellular space] <-> 8,14-Dihydroxyefavirenz [periplasm]

148. 8-hydroxy-Efavirenz Glucuronide diffusion extracellular to periplasm (8OH_EFV_GLCtex)
   8-hydroxy-Efavirenz Glucuronide [extracellular space] <-> 8-hydroxy-Efavirenz Glucuronide [periplasm]

149. Glucuronate transport in via proton symport 8-hydroxy-Efavirenz Glucuronide, periplasmatic (8OH_EFV_GLCt2pp)
   8-hydroxy-Efavirenz Glucuronide [periplasm] + proton [periplasm] -> 8-hydroxy-Efavirenz Glucuronide [cytosol] + proton [cytosol]

150. beta-glucuronidase reaction product export 8-hydroxy-Efavirenz, periplasmatic (8OH_EFVtepp)
   8-hydroxy-Efavirenz [cytosol] -> 8-hydroxy-Efavirenz [periplasm]

151. 8-hydroxy-Efavirenz diffusion extracellular to periplasm (8OH_EFVtex)
   8-hydroxy-Efavirenz [extracellular space] <-> 8-hydroxy-Efavirenz [periplasm]

152. N-Acetyl-5-Aminosalicylic Acid permease, periplasmatic (AC5ASAppp)
   N-Acetyl-5-Aminosalicylic Acid [cytosol] <-> N-Acetyl-5-Aminosalicylic Acid [periplasm]

153. N-Acetyl-5-Aminosalicylic Acid diffusion extracellular to periplasm (AC5ASAtex)
   N-Acetyl-5-Aminosalicylic Acid [extracellular space] <-> N-Acetyl-5-Aminosalicylic Acid [periplasm]

154. acetoacetate diffusion extracellular to periplasm (ACACtex)
   Acetoacetate [extracellular space] <-> Acetoacetate [periplasm]

155. Acetoacetate Transport via Proton Symport, periplasmatic (ACACt2pp)
   Acetoacetate [periplasm] + proton [periplasm] <-> Acetoacetate [cytosol] + proton [cytosol]

156. acetaldehyde diffusion extracellular to periplasm (ACALDtex)
   Acetaldehyde [extracellular space] <-> Acetaldehyde [periplasm]

157. Acetaldehyde Reversible Transport, periplasmatic (ACALDtpp)
   Acetaldehyde [periplasm] <-> Acetaldehyde [cytosol]

158. N-acetyl-D-glucosamine diffusion extracellular to periplasm (ACGAMtex)
   N-acetyl-D-glucosamine [extracellular space] <-> N-acetyl-D-glucosamine [periplasm]

159. N-Acetyl-D-glucosamine transport via PEP:Pyr PTS, periplasmatic (ACGAptspp)
   N-acetyl-D-glucosamine [periplasm] + Phosphoenolpyruvate [cytosol] -> N-acetyl-D-glucosamine 6-phosphate(2-) [cytosol] + Pyruvate [cytosol]

160. N-Acetylisoniazid permease, periplasmatic (ACISNZDppp)
   N-Acetylisoniazid [cytosol] <-> N-Acetylisoniazid [periplasm]

161. N-Acetylisoniazid diffusion extracellular to periplasm (ACISNZDtex)
   N-Acetylisoniazid [extracellular space] <-> N-Acetylisoniazid [periplasm]

162. Acetaminophen glucuronide diffusion extracellular to periplasm (ACMPGLUtex)
   Acetaminophen glucuronide [extracellular space] <-> Acetaminophen glucuronide [periplasm]

163. Glucuronate transport in via proton symport Acetaminophen glucuronide, periplasmatic (ACMPGLUt2pp)
   Acetaminophen glucuronide [periplasm] + proton [periplasm] -> Acetaminophen glucuronide [cytosol] + proton [cytosol]

164. Acetaminophen Glucuronide diffusion extracellular to periplasm (ACMP_GLCtex)
   Acetaminophen Glucuronide [extracellular space] <-> Acetaminophen Glucuronide [periplasm]

165. Glucuronate transport in via proton symport Acetaminophen Glucuronide, periplasmatic (ACMP_GLCt2pp)
   Acetaminophen Glucuronide [periplasm] + proton [periplasm] -> Acetaminophen Glucuronide [cytosol] + proton [cytosol]

166. beta-glucuronidase reaction product export Acetaminophen, periplasmatic (ACMPtepp)
   acetaminophen/ paracetamol [cytosol] -> acetaminophen/ paracetamol [periplasm]

167. acetaminophen/ paracetamol diffusion extracellular to periplasm (ACMPtex)
   acetaminophen/ paracetamol [extracellular space] <-> acetaminophen/ paracetamol [periplasm]

168. Acetyl 4-Aminobenzoylglycine Glucuronide diffusion extracellular to periplasm (AC_AMN_B_GLY_GLCtex)
   Acetyl 4-Aminobenzoylglycine Glucuronide [extracellular space] <-> Acetyl 4-Aminobenzoylglycine Glucuronide [periplasm]

169. Glucuronate transport in via proton symport Acetyl 4-Aminobenzoylglycine Glucuronide, periplasmatic (AC_AMN_B_GLY_GLCt2pp)
   Acetyl 4-Aminobenzoylglycine Glucuronide [periplasm] + proton [periplasm] -> Acetyl 4-Aminobenzoylglycine Glucuronide [cytosol] + proton [cytosol]

170. beta-glucuronidase reaction product export Acetyl 4-Aminobenzoylglycine, periplasmatic (AC_AMN_B_GLYtepp)
   Acetyl 4-Aminobenzoylglycine [cytosol] -> Acetyl 4-Aminobenzoylglycine [periplasm]

171. Acetyl 4-Aminobenzoylglycine diffusion extracellular to periplasm (AC_AMN_B_GLYtex)
   Acetyl 4-Aminobenzoylglycine [extracellular space] <-> Acetyl 4-Aminobenzoylglycine [periplasm]

172. acetate diffusion extracellular to periplasm (ACtex)
   Acetate [extracellular space] <-> Acetate [periplasm]

173. acetate transporter, periplasmatic (ACtrpp)
   Acetate [periplasm] <-> Acetate [cytosol]

174. Adenosine diffusion extracellular to periplasm (ADNtex)
   Adenosine [extracellular space] <-> Adenosine [periplasm]

175. Adenosine Transport Cnt3, periplasmatic (ADNCNT3tcpp)
   Adenosine [periplasm] + proton [periplasm] <-> Adenosine [cytosol] + proton [cytosol]

176. Adenosylcobalamin diffusion extracellular to periplasm (ADOCBLtex)
   Adenosylcobalamin [extracellular space] <-> Adenosylcobalamin [periplasm]

177. Adenosylcobalamin transport via ABC system, periplasmatic (ADOCBLabcpp)
   Adenosylcobalamin [periplasm] + ATP [cytosol] + Water [cytosol] -> Adenosylcobalamin [cytosol] + ADP [cytosol] + proton [cytosol] + hydrogenphosphate [cytosol]

178. Release of B12 by SIMPle Diffusion, periplasmatic (CBLTDepp)
   Adenosylcobalamin [cytosol] -> Adenosylcobalamin [periplasm]